m9-EX_glyc_e:5.0-deletion_crpContext_Model (extrevaro/e-merlin): Transport, Inner Membrane
Organism: Escherichia coli str. K-12 substr. MG1655
144 reactions and 138 genes.
The model file names no subsystems; reactions are grouped by the subsystem or pathway that their identifiers have in BiGG, VMH, KEGG or MetaCyc, so a group may be only a fragment of its pathway.

reaction | equation | compartment | EC | gene rule | PMID
2AGPA120tipp: 2-Acyl-sn-glycero-3-phosphatidate (n-C12:0) transporter via facilitated diffusion (periplasm) | 2-dodecanoyl-sn-glycerol 3-phosphate [periplasm] → 2-dodecanoyl-sn-glycerol 3-phosphate [cytosol] | several | - | lplT [b2835] | -
2AGPA140tipp: 2-Acyl-sn-glycero-3-phosphatidate (n-C14:0) transporter via facilitated diffusion (periplasm) | 2-tetradecanoyl-sn-glycerol 3-phosphate [periplasm] → 2-tetradecanoyl-sn-glycerol 3-phosphate [cytosol] | several | - | lplT [b2835] | -
2AGPA141tipp: 2-Acyl-sn-glycero-3-phosphatidate (n-C14:1) transporter via facilitated diffusion (periplasm) | 2-tetradec-7-enoyl-sn-glycerol 3-phosphate [periplasm] → 2-tetradec-7-enoyl-sn-glycerol 3-phosphate [cytosol] | several | - | lplT [b2835] | -
2AGPA160tipp: 2-Acyl-sn-glycero-3-phosphatidate (n-C16:0) transporter via facilitated diffusion (periplasm) | 2-hexadecanoyl-sn-glycerol 3-phosphate [periplasm] → 2-hexadecanoyl-sn-glycerol 3-phosphate [cytosol] | several | - | lplT [b2835] | -
2AGPA161tipp: 2-Acyl-sn-glycero-3-phosphatidate (n-C16:1) transporter via facilitated diffusion (periplasm) | 2-hexadec-9-enoyl-sn-glycerol 3-phosphate [periplasm] → 2-hexadec-9-enoyl-sn-glycerol 3-phosphate [cytosol] | several | - | lplT [b2835] | -
2AGPA180tipp: 2-Acyl-sn-glycero-3-phosphatidate (n-C18:0) transporter via facilitated diffusion (periplasm) | 2-octadecanoyl-sn-glycerol 3-phosphate [periplasm] → 2-octadecanoyl-sn-glycerol 3-phosphate [cytosol] | several | - | lplT [b2835] | -
2AGPA181tipp: 2-Acyl-sn-glycero-3-phosphatidate (n-C18:1) transporter via facilitated diffusion (periplasm) | 2-octadec-11-enoyl-sn-glycerol 3-phosphate [periplasm] → 2-octadec-11-enoyl-sn-glycerol 3-phosphate [cytosol] | several | - | lplT [b2835] | -
2AGPE120tipp: 2-Acyl-sn-glycero-3-phosphoethanolamine (n-C12:0) transporter via facilitated diffusion (periplasm) | 2-Acyl-sn-glycero-3-phosphoethanolamine (n-C12:0) [periplasm] → 2-Acyl-sn-glycero-3-phosphoethanolamine (n-C12:0) [cytosol] | several | - | lplT [b2835] | -
2AGPE140tipp: 2-Acyl-sn-glycero-3-phosphoethanolamine (n-C14:0) transporter via facilitated diffusion (periplasm) | 2-Acyl-sn-glycero-3-phosphoethanolamine (n-C14:0) [periplasm] → 2-Acyl-sn-glycero-3-phosphoethanolamine (n-C14:0) [cytosol] | several | - | lplT [b2835] | -
2AGPE141tipp: 2-Acyl-sn-glycero-3-phosphoethanolamine (n-C14:1) transporter via facilitated diffusion (periplasm) | 2-Acyl-sn-glycero-3-phosphoethanolamine (n-C14:1) [periplasm] → 2-Acyl-sn-glycero-3-phosphoethanolamine (n-C14:1) [cytosol] | several | - | lplT [b2835] | -
2AGPE160tipp: 2-Acyl-sn-glycero-3-phosphoethanolamine (n-C16:0) transporter via facilitated diffusion (periplasm) | 2-Acyl-sn-glycero-3-phosphoethanolamine (n-C16:0) [periplasm] → 2-Acyl-sn-glycero-3-phosphoethanolamine (n-C16:0) [cytosol] | several | - | lplT [b2835] | -
2AGPE161tipp: 2-Acyl-sn-glycero-3-phosphoethanolamine (n-C16:1) transporter via facilitated diffusion (periplasm) | 2-Acyl-sn-glycero-3-phosphoethanolamine (n-C16:1) [periplasm] → 2-Acyl-sn-glycero-3-phosphoethanolamine (n-C16:1) [cytosol] | several | - | lplT [b2835] | -
2AGPE180tipp: 2-Acyl-sn-glycero-3-phosphoethanolamine (n-C18:0) transporter via facilitated diffusion (periplasm) | 2-Acyl-sn-glycero-3-phosphoethanolamine (n-C18:0) [periplasm] → 2-Acyl-sn-glycero-3-phosphoethanolamine (n-C18:0) [cytosol] | several | - | lplT [b2835] | -
2AGPE181tipp: 2-Acyl-sn-glycero-3-phosphoethanolamine (n-C18:1) transporter via facilitated diffusion (periplasm) | 2-Acyl-sn-glycero-3-phosphoethanolamine (n-C18:1) [periplasm] → 2-Acyl-sn-glycero-3-phosphoethanolamine (n-C18:1) [cytosol] | several | - | lplT [b2835] | -
2AGPG120tipp: 2-Acyl-sn-glycero-3-phosphoglycerol (n-C12:0) transporter via facilitated diffusion (periplasm) | 2-Acyl-sn-glycero-3-phosphoglycerol (n-C12:0) [periplasm] → 2-Acyl-sn-glycero-3-phosphoglycerol (n-C12:0) [cytosol] | several | - | lplT [b2835] | -
2AGPG140tipp: 2-Acyl-sn-glycero-3-phosphoglycerol (n-C14:0) transporter via facilitated diffusion (periplasm) | 2-Acyl-sn-glycero-3-phosphoglycerol (n-C14:0) [periplasm] → 2-Acyl-sn-glycero-3-phosphoglycerol (n-C14:0) [cytosol] | several | - | lplT [b2835] | -
2AGPG141tipp: 2-Acyl-sn-glycero-3-phosphoglycerol (n-C14:1) transporter via facilitated diffusion (periplasm) | 2-Acyl-sn-glycero-3-phosphoglycerol (n-C14:1) [periplasm] → 2-Acyl-sn-glycero-3-phosphoglycerol (n-C14:1) [cytosol] | several | - | lplT [b2835] | -
2AGPG160tipp: 2-Acyl-sn-glycero-3-phosphoglycerol (n-C16:0) transporter via facilitated diffusion (periplasm) | 2-Acyl-sn-glycero-3-phosphoglycerol (n-C16:0) [periplasm] → 2-Acyl-sn-glycero-3-phosphoglycerol (n-C16:0) [cytosol] | several | - | lplT [b2835] | -
2AGPG161tipp: 2-Acyl-sn-glycero-3-phosphoglycerol (n-C16:1) transporter via facilitated diffusion (periplasm) | 2-Acyl-sn-glycero-3-phosphoglycerol (n-C16:1) [periplasm] → 2-Acyl-sn-glycero-3-phosphoglycerol (n-C16:1) [cytosol] | several | - | lplT [b2835] | -
2AGPG180tipp: 2-Acyl-sn-glycero-3-phosphoglycerol (n-C18:0) transporter via facilitated diffusion (periplasm) | 2-Acyl-sn-glycero-3-phosphoglycerol (n-C18:0) [periplasm] → 2-Acyl-sn-glycero-3-phosphoglycerol (n-C18:0) [cytosol] | several | - | lplT [b2835] | -
2AGPG181tipp: 2-Acyl-sn-glycero-3-phosphoglycerol (n-C18:1) transporter via facilitated diffusion (periplasm) | 2-Acyl-sn-glycero-3-phosphoglycerol (n-C18:1) [periplasm] → 2-Acyl-sn-glycero-3-phosphoglycerol (n-C18:1) [cytosol] | several | - | lplT [b2835] | -
5MTRtpp: 5-Methylthio-D-ribose transport via proton symport (periplasm) | 5-Methylthio-D-ribose [cytosol] + H+ [cytosol] → 5-Methylthio-D-ribose [periplasm] + H+ [periplasm] | several | - | - | -
ACACt2pp: Acetoacetate transport via proton symport  (periplasm) | Acetoacetate [periplasm] + H+ [periplasm] ⇌ Acetoacetate [cytosol] + H+ [cytosol] | several | - | atoE [b2223] | -
ACNAMt2pp: N-acetylneuraminate proton symport (periplasm) | N-Acetylneuraminate [periplasm] + H+ [periplasm] → N-Acetylneuraminate [cytosol] + H+ [cytosol] | several | - | nanT [b3224] | -
5DGLCNt2rpp: 5-Dehydro-D-gluconate transport via proton symport, reversible (periplasm) | 5-Dehydro-D-gluconate [periplasm] + H+ [periplasm] ⇌ 5-Dehydro-D-gluconate [cytosol] + H+ [cytosol] | several | - | idnT [b4265] | -
ACSERtpp: O-Acetyl-L-serine export via facilitated transport | O-Acetyl-L-serine [cytosol] → O-Acetyl-L-serine [periplasm] | several | - | eamA [b1533] or eamB [b2578] | -
ACt2rpp: Acetate reversible transport via proton symport (periplasm) | Acetate [periplasm] + H+ [periplasm] ⇌ Acetate [cytosol] + H+ [cytosol] | several | - | - | -
AKGt2rpp: 2-oxoglutarate reversible transport via symport (periplasm) | 2-Oxoglutarate [periplasm] + H+ [periplasm] ⇌ 2-Oxoglutarate [cytosol] + H+ [cytosol] | several | - | kgtP [b2587] | -
ALAALAabcpp: D-alanyl-D-alanine (DalaDala) transport via ABC system (periplasm) | ATP C10H12N5O13P3 [cytosol] + H2O [cytosol] + D-Alanyl-D-alanine [periplasm] → ADP C10H12N5O10P2 [cytosol] + D-Alanyl-D-alanine [cytosol] + H+ [cytosol] + Phosphate [cytosol] | several | - | (ddpF [b1483] and ddpD [b1484] and ddpC [b1485] and ddpB [b1486] and ddpA [b1487]) or (dppF [b3540] and dppD [b3541] and dppC [b3542] and dppB [b3543] and dppA [b3544]) | -
ALAt4pp: L-alanine transport in via sodium symport (periplasm) | L-Alanine [periplasm] + Sodium [periplasm] → L-Alanine [cytosol] + Sodium [cytosol] | several | - | yaaJ [b0007] | -
ALLTNt2rpp: Allantoin transport in via proton symport (periplasm) | Allantoin [periplasm] + H+ [periplasm] ⇌ Allantoin [cytosol] + H+ [cytosol] | several | - | allW [b0511] | -
ASPt2_3pp: L-asparate transport via proton symport (3 H) (periplasm) | L-Aspartate [periplasm] + 3 H+ [periplasm] → L-Aspartate [cytosol] + 3 H+ [cytosol] | several | - | dcuB [b4123] or dcuA [b4138] | -
CBL1abcpp: Cob(1)alamin transport via ABC system (periplasm) | ATP C10H12N5O13P3 [cytosol] + H2O [cytosol] + Cob(I)alamin [periplasm] → ADP C10H12N5O10P2 [cytosol] + Cob(I)alamin [cytosol] + H+ [cytosol] + Phosphate [cytosol] | several | 3.6.3.33 | btuF [b0158] and btuD [b1709] and btuC [b1711] | -
BUTSO3abcpp: Butanesulfonate transport via ABC system (periplasm) | ATP C10H12N5O13P3 [cytosol] + H2O [cytosol] + Butanesulfonate [periplasm] → ADP C10H12N5O10P2 [cytosol] + Butanesulfonate [cytosol] + H+ [cytosol] + Phosphate [cytosol] | several | - | (tauA [b0365] and tauB [b0366] and tauC [b0367]) or (ssuB [b0933] and ssuC [b0934] and ssuA [b0936]) | -
CHLabcpp: Choline transport via ABC system (periplasm) | ATP C10H12N5O13P3 [cytosol] + H2O [cytosol] + Choline C5H14NO [periplasm] → ADP C10H12N5O10P2 [cytosol] + Choline C5H14NO [cytosol] + H+ [cytosol] + Phosphate [cytosol] | several | - | yehW [b2128] and yehX [b2129] and yehY [b2130] and osmF [b2131] | -
CHLt2pp: Choline transport via proton symport (periplasm) | Choline C5H14NO [periplasm] + H+ [periplasm] → Choline C5H14NO [cytosol] + H+ [cytosol] | several | - | betT [b0314] or yeaV [b1801] | -
BUTt2rpp: Butyrate transport via proton symport, reversible (periplasm) | Butyrate (n-C4:0) [periplasm] + H+ [periplasm] ⇌ Butyrate (n-C4:0) [cytosol] + H+ [cytosol] | several | - | atoE [b2223] | -
CO2tpp: CO2 transporter via diffusion (periplasm) | CO2 [periplasm] ⇌ CO2 [cytosol] | several | - | none (spontaneous) | -
CPGNabcpp: Coprogen transport via ABC system (periplasm) | ATP C10H12N5O13P3 [cytosol] + H2O [cytosol] + Coprogen [periplasm] → ADP C10H12N5O10P2 [cytosol] + Coprogen [cytosol] + H+ [cytosol] + Phosphate [cytosol] | several | - | fhuC [b0151] and fhuD [b0152] and fhuB [b0153] | -
CYNTt2pp: Cyanate transport via proton symport (periplasm) | Cyanate [periplasm] + H+ [periplasm] → Cyanate [cytosol] + H+ [cytosol] | several | - | cynX [b0341] | -
CYSabc2pp: L-cysteine export via ABC system (cytoplasm to periplasm) | L-Cysteine [cytosol] + ATP C10H12N5O13P3 [cytosol] + H2O [cytosol] → ADP C10H12N5O10P2 [cytosol] + H+ [cytosol] + Phosphate [cytosol] + L-Cysteine [periplasm] | several | 3.6.3.21 | cydC [b0886] and cydD [b0887] | -
CYStpp: L-cysteine export via facilitated transport | L-Cysteine [cytosol] → L-Cysteine [periplasm] | several | - | eamA [b1533] or eamB [b2578] | -
CRNDt2rpp: D-carnitine outward transport (H+ antiport) | D-Carnitine [periplasm] + H+ [periplasm] ⇌ D-Carnitine [cytosol] + H+ [cytosol] | several | - | proP [b4111] | -
CRNt2rpp: L-carnitine outward transport (H+ antiport) | L-Carnitine [periplasm] + H+ [periplasm] ⇌ L-Carnitine [cytosol] + H+ [cytosol] | several | - | proP [b4111] | -
D_LACt2pp: D-lactate transport via proton symport (periplasm) | H+ [periplasm] + D-Lactate [periplasm] ⇌ H+ [cytosol] + D-Lactate [cytosol] | several | - | glcA [b2975] or lldP [b3603] | -
CTBTt2rpp: Cronobetaine outward transport (H+ antiport) | Crotonobetaine [periplasm] + H+ [periplasm] ⇌ Crotonobetaine [cytosol] + H+ [cytosol] | several | - | proP [b4111] | -
ARBTNabcpp: Aerobactin transport via ABC system (periplasm) | ATP C10H12N5O13P3 [cytosol] + H2O [cytosol] + Aerobactin [periplasm] → ADP C10H12N5O10P2 [cytosol] + Aerobactin [cytosol] + H+ [cytosol] + Phosphate [cytosol] | several | - | fhuC [b0151] and fhuD [b0152] and fhuB [b0153] | -
DALAt2pp: D-alanine transport in via proton symport (periplasm) | D-Alanine [periplasm] + H+ [periplasm] → D-Alanine [cytosol] + H+ [cytosol] | several | - | cycA [b4208] | -
ETHSO3abcpp: Ethanesulfonate transport via ABC system (periplasm) | ATP C10H12N5O13P3 [cytosol] + H2O [cytosol] + Ethanesulfonate [periplasm] → ADP C10H12N5O10P2 [cytosol] + Ethanesulfonate [cytosol] + H+ [cytosol] + Phosphate [cytosol] | several | - | ssuB [b0933] and ssuC [b0934] and ssuA [b0936] | -
FRUptspp: D-fructose transport via PEP:Pyr PTS (periplasm) | Phosphoenolpyruvate [cytosol] + D-Fructose [periplasm] → D-Fructose 1-phosphate [cytosol] + Pyruvate [cytosol] | several | - | fruA [b2167] and fruB [b2169] and ptsH [b2415] and ptsI [b2416] | -
FUMt2_3pp: Fumarate transport via proton symport (3 H) (periplasm) | 3 H+ [periplasm] + Fumarate [periplasm] → Fumarate [cytosol] + 3 H+ [cytosol] | several | - | dcuC [b0621] or dcuB [b4123] or dcuA [b4138] | -
G3PCabcpp: Sn-glycerol-3-phosphocholine transport via ABC system (periplasm) | ATP C10H12N5O13P3 [cytosol] + H2O [cytosol] + Sn-Glycero-3-phosphocholine [periplasm] → ADP C10H12N5O10P2 [cytosol] + Sn-Glycero-3-phosphocholine [cytosol] + H+ [cytosol] + Phosphate [cytosol] | several | - | ugpC [b3450] and ugpE [b3451] and ugpA [b3452] and ugpB [b3453] | -
G3PEabcpp: Sn-glycerol-3-phosphoethanolamine transport via ABC system (periplasm) | ATP C10H12N5O13P3 [cytosol] + H2O [cytosol] + Sn-Glycero-3-phosphoethanolamine [periplasm] → ADP C10H12N5O10P2 [cytosol] + Sn-Glycero-3-phosphoethanolamine [cytosol] + H+ [cytosol] + Phosphate [cytosol] | several | - | ugpC [b3450] and ugpE [b3451] and ugpA [b3452] and ugpB [b3453] | -
G3PGabcpp: Sn-glycerol-3-phosphoglycerol transport via ABC system (periplasm) | ATP C10H12N5O13P3 [cytosol] + H2O [cytosol] + Glycerophosphoglycerol [periplasm] → ADP C10H12N5O10P2 [cytosol] + Glycerophosphoglycerol [cytosol] + H+ [cytosol] + Phosphate [cytosol] | several | - | ugpC [b3450] and ugpE [b3451] and ugpA [b3452] and ugpB [b3453] | -
G3PIabcpp: Sn-glycerol-3-phosphoethanolamine transport via ABC system (periplasm) | ATP C10H12N5O13P3 [cytosol] + H2O [cytosol] + Sn-Glycero-3-phospho-1-inositol [periplasm] → ADP C10H12N5O10P2 [cytosol] + Sn-Glycero-3-phospho-1-inositol [cytosol] + H+ [cytosol] + Phosphate [cytosol] | several | - | ugpC [b3450] and ugpE [b3451] and ugpA [b3452] and ugpB [b3453] | -
G3PSabcpp: Sn-glycerol-3-phosphoserine transport via ABC system (periplasm) | ATP C10H12N5O13P3 [cytosol] + H2O [cytosol] + Glycerophosphoserine [periplasm] → ADP C10H12N5O10P2 [cytosol] + Glycerophosphoserine [cytosol] + H+ [cytosol] + Phosphate [cytosol] | several | - | ugpC [b3450] and ugpE [b3451] and ugpA [b3452] and ugpB [b3453] | -
GLCNt2rpp: D-gluconate transport via proton symport, reversible (periplasm) | D-Gluconate [periplasm] + H+ [periplasm] ⇌ D-Gluconate [cytosol] + H+ [cytosol] | several | - | gntT [b3415] or idnT [b4265] or gntP [b4321] or gntU [b4476] | -
GALCTNLt2pp: L-galactonate transport via proton symport (periplasm) | L-Galactonate [periplasm] + H+ [periplasm] → L-Galactonate [cytosol] + H+ [cytosol] | several | - | lgoT [b4356] | -
GALCTNt2pp: D-galactonate transport via proton symport (periplasm) | D-Galactonate [periplasm] + H+ [periplasm] → D-Galactonate [cytosol] + H+ [cytosol] | several | - | dgoT [b3691] | -
GALCTt2rpp: D-galactarte transport via proton symport, reversible (periplasm) | D-Galactarate [periplasm] + H+ [periplasm] ⇌ D-Galactarate [cytosol] + H+ [cytosol] | several | - | gudP [b2789] or garP [b3127] | -
GLCRt2rpp: D-glucarate transport via proton symport, reversible (periplasm) | D-Glucarate [periplasm] + H+ [periplasm] ⇌ D-Glucarate [cytosol] + H+ [cytosol] | several | - | gudP [b2789] or garP [b3127] | -
GLCURt2rpp: D-glucuronate transport via proton symport, reversible (periplasm) | D-Glucuronate [periplasm] + H+ [periplasm] ⇌ D-Glucuronate [cytosol] + H+ [cytosol] | several | - | exuT [b3093] or kdgT [b3909] | -
GALURt2rpp: D-galacturonate transport via proton symport, reversible (periplasm) | D-Galacturonate [periplasm] + H+ [periplasm] ⇌ D-Galacturonate [cytosol] + H+ [cytosol] | several | - | exuT [b3093] | -
GLCt2pp: D-glucose transport in via proton symport (periplasm) | D-Glucose [periplasm] + H+ [periplasm] → D-Glucose [cytosol] + H+ [cytosol] | several | - | galP [b2943] | -
GALt2pp: D-galactose transport in via proton symport (periplasm) | D-Galactose [periplasm] + H+ [periplasm] → D-Galactose [cytosol] + H+ [cytosol] | several | - | galP [b2943] | -
GLUt4pp: Na+/glutamate symport (periplasm) | L-Glutamate [periplasm] + Sodium [periplasm] → L-Glutamate [cytosol] + Sodium [cytosol] | several | - | gltS [b3653] | -
GLUABUTt7pp: 4-aminobutyrate/glutamate antiport (periplasm) | 4-Aminobutanoate [cytosol] + L-Glutamate [periplasm] ⇌ L-Glutamate [cytosol] + 4-Aminobutanoate [periplasm] | several | - | gadC [b1492] | -
ABUTt2pp: 4-aminobutyrate transport in via proton symport (periplasm) | 4-Aminobutanoate [periplasm] + H+ [periplasm] → 4-Aminobutanoate [cytosol] + H+ [cytosol] | several | - | gabP [b2663] | -
GLYALDtpp: Glyceraldehyde facilitated diffusion (periplasm) | D-Glyceraldehyde [periplasm] ⇌ D-Glyceraldehyde [cytosol] | several | - | glpF [b3927] | -
GLYBabcpp: Glycine betaine transport via ABC system (periplasm) | ATP C10H12N5O13P3 [cytosol] + H2O [cytosol] + Glycine betaine [periplasm] → ADP C10H12N5O10P2 [cytosol] + Glycine betaine [cytosol] + H+ [cytosol] + Phosphate [cytosol] | several | - | yehW [b2128] and yehX [b2129] and yehY [b2130] and osmF [b2131] | -
GLYBt2pp: Glycine betaine transport via proton symport (periplasm) | Glycine betaine [periplasm] + H+ [periplasm] → Glycine betaine [cytosol] + H+ [cytosol] | several | - | yeaV [b1801] or proP [b4111] | -
GLYC2Pabcpp: Sn-Glycerol 2-phosphate transport via ABC system (periplasm) | ATP C10H12N5O13P3 [cytosol] + H2O [cytosol] + Glycerol 2-phosphate [periplasm] → ADP C10H12N5O10P2 [cytosol] + Glycerol 2-phosphate [cytosol] + H+ [cytosol] + Phosphate [cytosol] | several | - | ugpC [b3450] and ugpE [b3451] and ugpA [b3452] and ugpB [b3453] | -
GLYC3Pabcpp: Sn-Glycerol 3-phosphate transport via ABC system (periplasm) | ATP C10H12N5O13P3 [cytosol] + H2O [cytosol] + Glycerol 3-phosphate [periplasm] → ADP C10H12N5O10P2 [cytosol] + Glycerol 3-phosphate [cytosol] + H+ [cytosol] + Phosphate [cytosol] | several | 3.6.3.20 | ugpC [b3450] and ugpE [b3451] and ugpA [b3452] and ugpB [b3453] | -
GLYC3Pt6pp: Glycerol-3-phosphate : phosphate antiporter (periplasm) | Phosphate [cytosol] + Glycerol 3-phosphate [periplasm] → Glycerol 3-phosphate [cytosol] + Phosphate [periplasm] | several | - | glpT [b2240] | -
GLYCAt2rpp: D-glycerate transport via proton symport, reversible (periplasm) | (R)-Glycerate [periplasm] + H+ [periplasm] ⇌ (R)-Glycerate [cytosol] + H+ [cytosol] | several | - | gudP [b2789] or garP [b3127] | -
H2Otpp: H2O transport via diffusion (periplasm) | H2O [periplasm] ⇌ H2O [cytosol] | several | - | aqpZ [b0875] (can also be spontaneous) | -
GLYCLTt2rpp: Glycolate transport via proton symport, reversible (periplasm) | Glycolate C2H3O3 [periplasm] + H+ [periplasm] ⇌ Glycolate C2H3O3 [cytosol] + H+ [cytosol] | several | - | glcA [b2975] or lldP [b3603] | -
GLYCtpp: Glycerol transport via channel (periplasm) | Glycerol [cytosol] ⇌ Glycerol [periplasm] | several | - | glpF [b3927] (can also be spontaneous) | -
GLYt2pp_copy1: Glycine transport in via proton symport (periplasm) | Glycine [periplasm] + H+ [periplasm] → Glycine [cytosol] + H+ [cytosol] | several | - | yeaV [b1801] or cycA [b4208] | -
HCINNMt2rpp: 3-hydroxycinnamic acid transport via proton symport, reversible (periplasm) | 3-hydroxycinnamic acid [periplasm] + H+ [periplasm] ⇌ 3-hydroxycinnamic acid [cytosol] + H+ [cytosol] | several | - | mhpT [b0353] | -
GLYt4pp: Glycine transport in via sodium symport (periplasm) | Glycine [periplasm] + Sodium [periplasm] → Glycine [cytosol] + Sodium [cytosol] | several | - | yaaJ [b0007] | -
HEXt2rpp: Hexanoate transport via proton symport, reversible (periplasm) | H+ [periplasm] + Hexanoate (n-C6:0) [periplasm] ⇌ H+ [cytosol] + Hexanoate (n-C6:0) [cytosol] | several | - | atoE [b2223] | -
FEENTERtpp: Enterochelin transport (secretion) | Enterochelin [cytosol] + H+ [periplasm] → H+ [cytosol] + Enterochelin [periplasm] | several | - | entS [b0591] | -
HPPPNt2rpp: 3-(3-hydroxyphenyl)propionate transport via proton symport, reversible (periplasm) | 3-(3-hydroxy-phenyl)propionate [periplasm] + H+ [periplasm] ⇌ 3-(3-hydroxy-phenyl)propionate [cytosol] + H+ [cytosol] | several | - | mhpT [b0353] | -
ISETACabcpp: Isethionate transport via ABC system (periplasm) | ATP C10H12N5O13P3 [cytosol] + H2O [cytosol] + Isethionic acid [periplasm] → ADP C10H12N5O10P2 [cytosol] + H+ [cytosol] + Phosphate [cytosol] + Isethionic acid [cytosol] | several | - | (tauA [b0365] and tauB [b0366] and tauC [b0367]) or (ssuB [b0933] and ssuC [b0934] and ssuA [b0936]) | -
IDONt2rpp: L-idonate transport via proton symport, reversible (periplasm) | H+ [periplasm] + L-Idonate [periplasm] ⇌ H+ [cytosol] + L-Idonate [cytosol] | several | 3.6.3 | idnT [b4265] | -
L_LACt2rpp: L-lactate reversible transport via proton symport (periplasm) | H+ [periplasm] + L-Lactate [periplasm] ⇌ H+ [cytosol] + L-Lactate [cytosol] | several | - | glcA [b2975] or lldP [b3603] | -
LALADGLUtpp: L-alanyl-D-glutamate transport in via proton symport (periplasm) | L-alanine-D-glutamate [periplasm] + H+ [periplasm] → L-alanine-D-glutamate [cytosol] + H+ [cytosol] | several | - | dtpD [b0709] or dtpA [b1634] or dtpB [b3496] or dtpC [b4130] | -
LALALGLUtpp: L-alanyl-L-glutamate transport in via proton symport (periplasm) | L-alanine-L-glutamate [periplasm] + H+ [periplasm] → L-alanine-L-glutamate [cytosol] + H+ [cytosol] | several | - | dtpD [b0709] or dtpA [b1634] or dtpB [b3496] or dtpC [b4130] | -
ILEt2rpp: L-isoleucine reversible transport via proton symport (periplasm) | H+ [periplasm] + L-Isoleucine [periplasm] ⇌ H+ [cytosol] + L-Isoleucine [cytosol] | several | - | brnQ [b0401] | -
INDOLEt2rpp: Indole transport via proton symport, reversible (periplasm) | H+ [periplasm] + Indole [periplasm] ⇌ H+ [cytosol] + Indole [cytosol] | several | - | mtr [b3161] | -
INOSTt4pp: Na+/myo-inositol symporter (periplasm) | Sodium [periplasm] + Myo-Inositol [periplasm] → Sodium [cytosol] + Myo-Inositol [cytosol] | several | - | yidK [b3679] | -
LEUt2rpp: L-leucine reversible transport via proton symport (periplasm) | H+ [periplasm] + L-Leucine [periplasm] ⇌ L-Leucine [cytosol] + H+ [cytosol] | several | - | brnQ [b0401] | -
MELIBt3ipp: Melibiose transport in via antiport (periplasm) | Melibiose C12H22O11 [cytosol] + H+ [periplasm] → H+ [cytosol] + Melibiose C12H22O11 [periplasm] | several | - | ydeA [b1528] | -
MEOHtrpp: Methanol reversible transport via diffusion (periplasm) | Methanol [periplasm] ⇌ Methanol [cytosol] | several | - | none (spontaneous) | -
MALt2_3pp: Malate transport via proton symport (3 H) (periplasm) | 3 H+ [periplasm] + L-Malate [periplasm] → L-Malate [cytosol] + 3 H+ [cytosol] | several | - | dcuB [b4123] or dcuA [b4138] | -
MNt2pp: Manganese (Mn+2) transport in via proton symport (periplasm) | H+ [periplasm] + Manganese [periplasm] → H+ [cytosol] + Manganese [cytosol] | several | - | mntH [b2392] | -
MSO3abcpp: Methanesulfonate transport via ABC system (periplasm) | ATP C10H12N5O13P3 [cytosol] + H2O [cytosol] + Methanesulfonate [periplasm] → ADP C10H12N5O10P2 [cytosol] + H+ [cytosol] + Methanesulfonate [cytosol] + Phosphate [cytosol] | several | - | ssuB [b0933] and ssuC [b0934] and ssuA [b0936] | -
PG160abcpp: Phosphatidylglycerol transport via ABC system (n-C16:0, periplasm) | ATP C10H12N5O13P3 [cytosol] + H2O [cytosol] + Phosphatidylglycerol (dihexadecanoyl, n-C16:0) [cytosol] → ADP C10H12N5O10P2 [cytosol] + H+ [cytosol] + Phosphate [cytosol] + Phosphatidylglycerol (dihexadecanoyl, n-C16:0) [periplasm] | several | - | msbA [b0914] | -
PG161abcpp: Phosphatidylglycerol transport via ABC system (n-C16:1, periplasm) | ATP C10H12N5O13P3 [cytosol] + H2O [cytosol] + Phosphatidylglycerol (dihexadec-9-enoyl, n-C16:1) [cytosol] → ADP C10H12N5O10P2 [cytosol] + H+ [cytosol] + Phosphate [cytosol] + Phosphatidylglycerol (dihexadec-9-enoyl, n-C16:1) [periplasm] | several | - | msbA [b0914] | -
PE160abcpp: Phosphatidylethanolamine transport via ABC system (n-C16:0, periplasm) | ATP C10H12N5O13P3 [cytosol] + H2O [cytosol] + Phosphatidylethanolamine (dihexadecanoyl, n-C16:0) [cytosol] → ADP C10H12N5O10P2 [cytosol] + H+ [cytosol] + Phosphate [cytosol] + Phosphatidylethanolamine (dihexadecanoyl, n-C16:0) [periplasm] | several | - | msbA [b0914] | -
PE161abcpp: Phosphatidylethanolamine transport via ABC system (n-C16:1, periplasm) | ATP C10H12N5O13P3 [cytosol] + H2O [cytosol] + Phosphatidylethanolamine (dihexadec-9enoyl, n-C16:1) [cytosol] → ADP C10H12N5O10P2 [cytosol] + H+ [cytosol] + Phosphate [cytosol] + Phosphatidylethanolamine (dihexadec-9enoyl, n-C16:1) [periplasm] | several | - | msbA [b0914] | -
PG181abcpp: Phosphatidylglycerol transport via ABC system (n-C18:1, periplasm) | ATP C10H12N5O13P3 [cytosol] + H2O [cytosol] + Phosphatidylglycerol (dioctadec-11-enoyl, n-C18:1) [cytosol] → ADP C10H12N5O10P2 [cytosol] + H+ [cytosol] + Phosphate [cytosol] + Phosphatidylglycerol (dioctadec-11-enoyl, n-C18:1) [periplasm] | several | - | msbA [b0914] | -
PE181abcpp: Phosphatidylethanolamine transport via ABC system (n-C18:1, periplasm) | ATP C10H12N5O13P3 [cytosol] + H2O [cytosol] + Phosphatidylethanolamine (dioctadec-11-enoyl, n-C18:1) [cytosol] → ADP C10H12N5O10P2 [cytosol] + H+ [cytosol] + Phosphate [cytosol] + Phosphatidylethanolamine (dioctadec-11-enoyl, n-C18:1) [periplasm] | several | - | msbA [b0914] | -
PHEMEabcpp: Protoheme transport via ABC system (periplasm) | ATP C10H12N5O13P3 [cytosol] + H2O [cytosol] + Protoheme C34H30FeN4O4 [cytosol] → ADP C10H12N5O10P2 [cytosol] + H+ [cytosol] + Phosphate [cytosol] + Protoheme C34H30FeN4O4 [periplasm] | several | 3.6.3.41 | ccmE [b2197] and ccmD [b2198] and ccmC [b2199] and ccmB [b2200] and ccmA [b2201] | -
LYSt3pp: L-lysine transport out via proton antiport (cytoplasm to periplasm) | L-Lysine [cytosol] + H+ [periplasm] → H+ [cytosol] + L-Lysine [periplasm] | several | - | argO [b2923] | -
PROt2rpp: L-proline reversible transport via proton symport (periplasm) | H+ [periplasm] + L-Proline [periplasm] ⇌ H+ [cytosol] + L-Proline [cytosol] | several | - | proP [b4111] | -
PROt4pp: Na+/Proline-L symporter (periplasm) | Sodium [periplasm] + L-Proline [periplasm] → Sodium [cytosol] + L-Proline [cytosol] | several | - | putP [b1015] | -
PTRCORNt7pp: Putrescine/ornithine antiporter (periplasm) | Ornithine [cytosol] + Putrescine [periplasm] ⇌ Putrescine [cytosol] + Ornithine [periplasm] | several | - | potE [b0692] | -
SERt2rpp: L-serine reversible transport via proton symport (periplasm) | H+ [periplasm] + L-Serine [periplasm] ⇌ H+ [cytosol] + L-Serine [cytosol] | several | - | sdaC [b2796] or tdcC [b3116] | -
SERt4pp: L-serine via sodium symport (periplasm) | Sodium [periplasm] + L-Serine [periplasm] → Sodium [cytosol] + L-Serine [cytosol] | several | - | sstT [b3089] | -
PTRCabcpp: Putrescine transport via ABC system (periplasm) | ATP C10H12N5O13P3 [cytosol] + H2O [cytosol] + Putrescine [periplasm] → ADP C10H12N5O10P2 [cytosol] + H+ [cytosol] + Phosphate [cytosol] + Putrescine [cytosol] | several | 3.6.3.31 | (potF [b0854] and potG [b0855] and potH [b0856] and potI [b0857]) or (potD [b1123] and potC [b1124] and potB [b1125] and potA [b1126]) or (ydcS [b1440] and ydcT [b1441] and ydcU [b1442] and ydcV [b1443]) | -
PTRCt2pp: Putrescine transport in via proton symport | H+ [periplasm] + Putrescine [periplasm] → H+ [cytosol] + Putrescine [cytosol] | several | - | potE [b0692] or puuP [b1296] | -
SKMt2pp: Shikimate transport in via proton symport (periplasm) | H+ [periplasm] + Shikimate [periplasm] → H+ [cytosol] + Shikimate [cytosol] | several | - | shiA [b1981] | -
SULFACabcpp: Sulfoacetate transport via ABC system (periplasm) | ATP C10H12N5O13P3 [cytosol] + H2O [cytosol] + Sulfoacetate [periplasm] → ADP C10H12N5O10P2 [cytosol] + H+ [cytosol] + Phosphate [cytosol] + Sulfoacetate [cytosol] | several | - | ssuB [b0933] and ssuC [b0934] and ssuA [b0936] | -
TARTt2_3pp: D-tartrate transport via proton symport (3 H) (periplasm) | 3 H+ [periplasm] + D-tartrate [periplasm] → 3 H+ [cytosol] + D-tartrate [cytosol] | several | - | dcuB [b4123] | -
TAURabcpp: Taurine transport via ABC system (periplasm) | ATP C10H12N5O13P3 [cytosol] + H2O [cytosol] + Taurine C2H7NO3S [periplasm] → ADP C10H12N5O10P2 [cytosol] + H+ [cytosol] + Phosphate [cytosol] + Taurine C2H7NO3S [cytosol] | several | 3.6.3.36 | tauA [b0365] and tauB [b0366] and tauC [b0367] | -
TDSR1: Thiol:disulfide reductase (DsbC) | Fused thiol:disulfide interchange protein (reduced) [cytosol] + Protein disulfide isomerase II (oxidized) [periplasm] → Fused thiol:disulfide interchange protein (oxidized) [cytosol] + Protein disulfide isomerase II (reduced) [periplasm] | several | - | dsbC [b2893] and dsbD [b4136] | -
TRPt2rpp: L-tryptophan reversible transport via proton symport (periplasm) | H+ [periplasm] + L-Tryptophan [periplasm] ⇌ H+ [cytosol] + L-Tryptophan [cytosol] | several | - | aroP [b0112] or yddG [b1473] or mtr [b3161] or tnaB [b3709] | -
THMabcpp: Thiamine transport via ABC system (periplasm) | ATP C10H12N5O13P3 [cytosol] + H2O [cytosol] + Thiamin [periplasm] → ADP C10H12N5O10P2 [cytosol] + H+ [cytosol] + Phosphate [cytosol] + Thiamin [cytosol] | several | - | thiQ [b0066] and thiP [b0067] and thiB [b0068] | -
VALt2rpp: L-valine reversible transport via proton symport (periplasm) | H+ [periplasm] + L-Valine [periplasm] ⇌ H+ [cytosol] + L-Valine [cytosol] | several | - | brnQ [b0401] or (ygaZ [b2682] and ygaH [b2683]) | -
XANt2pp: Xanthine transport in via proton symport (periplasm) | H+ [periplasm] + Xanthine [periplasm] → H+ [cytosol] + Xanthine [cytosol] | several | - | xanQ [b2882] or xanP [b3654] | -
URAt2pp_copy2: Uracil transport in via proton symport (periplasm) | H+ [periplasm] + Uracil [periplasm] ⇌ H+ [cytosol] + Uracil [cytosol] | several | - | rutG [b1006] | -
UREAtpp: Urea transport via facilitate diffusion (periplasm) | Urea CH4N2O [periplasm] ⇌ Urea CH4N2O [cytosol] | several | - | glpF [b3927] | -
CITt7pp: Citrate transport via succinate antiport (periplasm) | Succinate [cytosol] + Citrate [periplasm] → Citrate [cytosol] + Succinate [periplasm] | several | - | citT [b0612] | -
SUCCt2_3pp: Succintate transport via proton symport (3 H) (periplasm) | 3 H+ [periplasm] + Succinate [periplasm] → 3 H+ [cytosol] + Succinate [cytosol] | several | - | dcuB [b4123] or dcuA [b4138] | -
SUCASPtpp: Succinate:aspartate antiporter (periplasm) | Succinate [cytosol] + L-Aspartate [periplasm] → L-Aspartate [cytosol] + Succinate [periplasm] | several | - | dcuC [b0621] or dcuB [b4123] or dcuA [b4138] | - Closed in the default model.
SUCFUMtpp: Succinate:fumarate antiporter (periplasm) | Succinate [cytosol] + Fumarate [periplasm] → Fumarate [cytosol] + Succinate [periplasm] | several | - | dcuC [b0621] or dcuB [b4123] or dcuA [b4138] | - Closed in the default model.
SUCMALtpp: Succinate:malate antiporter (periplasm) | Succinate [cytosol] + L-Malate [periplasm] → L-Malate [cytosol] + Succinate [periplasm] | several | - | dcuC [b0621] or dcuB [b4123] or dcuA [b4138] | - Closed in the default model.
SUCTARTtpp: Succinate:D-tartrate antiporter (periplasm) | Succinate [cytosol] + D-tartrate [periplasm] → D-tartrate [cytosol] + Succinate [periplasm] | several | - | dcuB [b4123] | - Closed in the default model.
ARBabcpp: L-arabinose transport via ABC system (periplasm) | ATP C10H12N5O13P3 [cytosol] + H2O [cytosol] + L-Arabinose [periplasm] → ADP C10H12N5O10P2 [cytosol] + L-Arabinose [cytosol] + H+ [cytosol] + Phosphate [cytosol] | several | 3.6.3.17 | araG [b1900] and araF [b1901] and araH [b4460] | -
ARBt2rpp: L-arabinose transport via proton symport (periplasm) | L-Arabinose [periplasm] + H+ [periplasm] ⇌ L-Arabinose [cytosol] + H+ [cytosol] | several | - | araE [b2841] | -
ARBt3ipp: L-arabinose transport via proton antiport (periplasm) | L-Arabinose [cytosol] + H+ [periplasm] → H+ [cytosol] + L-Arabinose [periplasm] | several | - | ydeA [b1528] | -
ARGAGMt7pp: Arginine/agmatine antiport (periplasm) | Agmatine [cytosol] + L-Arginine [periplasm] ⇌ L-Arginine [cytosol] + Agmatine [periplasm] | several | - | adiC [b4115] | -
ARGt3pp: L-arginine transport out via proton antiport (cytoplasm to periplasm) | L-Arginine [cytosol] + H+ [periplasm] → H+ [cytosol] + L-Arginine [periplasm] | several | - | argO [b2923] | -
FORt2pp: Formate transport via proton symport (uptake only, periplasm) | H+ [periplasm] + Formate [periplasm] → Formate [cytosol] + H+ [cytosol] | several | - | focA [b0904] or focB [b2492] | -
FORtppi: Formate transport via diffusion (cytoplasm to periplasm) | Formate [cytosol] → Formate [periplasm] | several | - | focA [b0904] or focB [b2492] | -
GTHRDabc2pp: Glutathione export via ABC system (cytoplasm to periplasm) | ATP C10H12N5O13P3 [cytosol] + Reduced glutathione [cytosol] + H2O [cytosol] → ADP C10H12N5O10P2 [cytosol] + H+ [cytosol] + Phosphate [cytosol] + Reduced glutathione [periplasm] | several | - | cydC [b0886] and cydD [b0887] | -
GTHRDabcpp: Reduced glutathione via ABC system (periplasm) | ATP C10H12N5O13P3 [cytosol] + H2O [cytosol] + Reduced glutathione [periplasm] → ADP C10H12N5O10P2 [cytosol] + Reduced glutathione [cytosol] + H+ [cytosol] + Phosphate [cytosol] | several | - | gsiA [b0829] and gsiB [b0830] and gsiC [b0831] and gsiD [b0832] | -
LCTSt3ipp: Lactose transport via proton aniport (periplasm) | Lactose C12H22O11 [cytosol] + H+ [periplasm] → H+ [cytosol] + Lactose C12H22O11 [periplasm] | several | - | setA [b0070] or ydeA [b1528] or setB [b2170] | -
LCTStpp: Lactose transport via proton symport (periplasm) | H+ [periplasm] + Lactose C12H22O11 [periplasm] ⇌ Lactose C12H22O11 [cytosol] + H+ [cytosol] | several | - | lacY [b0343] | -
THRt2pp: L-threonine efflux transport via proton antiport (periplasm) | L-Threonine [cytosol] + H+ [periplasm] → H+ [cytosol] + L-Threonine [periplasm] | several | - | rhtA [b0813] or rhtC [b3823] | -
THRt2rpp: L-threonine reversible transport via proton symport (periplasm) | H+ [periplasm] + L-Threonine [periplasm] ⇌ H+ [cytosol] + L-Threonine [cytosol] | several | - | tdcC [b3116] | -
THRt4pp: L-threonine  via sodium symport (periplasm) | Sodium [periplasm] + L-Threonine [periplasm] → Sodium [cytosol] + L-Threonine [cytosol] | several | - | sstT [b3089] | -